# Other glycan degradation - Klebsiella sp. M5al
KEGG pathway klm00511
Organism: Klebsiella sp. M5al (Prokaryotes > Bacteria > Enterobacteria > Klebsiella)
Derived from the reference map by orthology, which does not show that the pathway is active here.
Only part of this genome's gene assignments is listed here.
Class: Metabolism > Glycan biosynthesis and metabolism

Genes:
* lacZ (BWI76_15420): beta-D-galactosidase [K01190; EC 3.2.1.23]
